One subsystem of AGORA2 Staphylococcus epidermidis VCU144, a genome-scale metabolic model of Staphylococcus epidermidis VCU144, version 2.01: 9 reactions and 15 genes.

1. Aminobutyraldehyde Dehydrogenase, EC 1.2.1.-, 1.2.1.19, 1.2.1.3
   4-Aminobutanal + Water + Nicotinamide adenine dinucleotide → 4-Aminobutanoate + 2 proton + Nicotinamide adenine dinucleotide - reduced  (cytosol)
   Genes: (WP_002468318.1 or WP_002468098.1 or SEVCU144_RS04560 or EQW00_RS02325 [WP_002438147.1] or SEVCU144_RS06275) or (EQW00_RS07295 [WP_001831123.1] or SEVCU144_RS07605)

2. 4-Aminobutyraldehyde:nad[c]+ oxidoreductase, EC 1.2.1.3
   4-Aminobutanal + Water + Nicotinamide adenine dinucleotide phosphate ⇌ 4-Aminobutanoate + 2 proton + Nicotinamide adenine dinucleotide phosphate - reduced  (cytosol)
   Genes: SEVCU144_RS06275 or SEVCU144_RS04560 or WP_002468098.1 or EQW00_RS02325 [WP_002438147.1] or WP_002468318.1

3. Aspartate 1-Decarboxylase, EC 4.1.1.11, 4.1.1.15
   L-aspartate + proton → beta-alanine + Carbon dioxide  (cytosol)
   Genes: 904347.3.853.peg

4. B-alanine-pyruvate aminotransferase, EC 2.6.1.18
   beta-alanine + Pyruvate ⇌ L-alanine + 3-oxopropanoate  (cytosol)
   Genes: WP_002468362.1

5. beta-Alanyl-N(pai)-methyl-L-histidine hydrolase
   Anserine + Water ⇌ 3-Methylhistidine + beta-alanine  (cytosol)
   Genes: EQW00_RS06610 [WP_001831174.1]

6. N-(D-1-carboxyethyl)-beta-alanine:NAD+ oxidoreductase(beta-alanine-forming)
   beta-Alanopine + Water + Nicotinamide adenine dinucleotide ⇌ beta-alanine + proton + Nicotinamide adenine dinucleotide - reduced + Pyruvate  (cytosol)
   Genes: SEVCU144_RS09930

7. N-Acetyl-beta-alanine amidohydrolase
   Water + N-Acetyl-beta-alanine ⇌ Acetate + beta-alanine  (cytosol)
   Genes: nagA [WP_001830343.1] or SEVCU144_RS00355

8. beta-Alanyl-CoA cmmonia-lyase
   beta-Alanyl-CoA ⇌ proton + Ammonium + acryloyl-CoA(4-)  (cytosol)
   Genes: SEVCU144_RS08580 or WP_001831901.1

9. Beta-Aminopropion Aldehyde:NAD+ Oxidoreductase
   beta-Aminopropion aldehyde + Water + Nicotinamide adenine dinucleotide → beta-alanine + 2 proton + Nicotinamide adenine dinucleotide - reduced  (cytosol)
   Genes: WP_002468318.1 or WP_002468098.1 or EQW00_RS02325 [WP_002438147.1] or SEVCU144_RS04560 or SEVCU144_RS06275

Genes: WP_002468318.1, WP_002468098.1, SEVCU144_RS04560, EQW00_RS02325, SEVCU144_RS06275, EQW00_RS07295, SEVCU144_RS07605, WP_002468362.1, 904347.3.853.peg, SEVCU144_RS08580, WP_001831901.1, EQW00_RS06610, SEVCU144_RS09930, nagA, SEVCU144_RS00355

Subsystem: Beta-alanine metabolism